Cardiolipin Biosynthesis CL(i-13:0/i-21:0/i-15:0/a-25:0) (SMP0060008, PW060954)

Organism: Homo sapiens
Category: Disease

Steps
1. NADH + Dihydroxyacetone phosphate + Hydrogen Ion => NAD + Glycerol 3-phosphate; enzyme: Glycerol-3-phosphate dehydrogenase [NAD(+)], cytoplasmic (GPD1)
2. Isotridecanoyl-CoA + Glycerol 3-phosphate => Coenzyme A + LPA(i-13:0/0:0); enzyme: Glycerol-3-phosphate acyltransferase 1, mitochondrial (GPAM)
3. LPA(i-13:0/0:0) + Isoheneicosanoyl-CoA => Coenzyme A + PA(i-13:0/i-21:0); enzyme: 1-acyl-sn-glycerol-3-phosphate acyltransferase epsilon (AGPAT5)
4. Cytidine triphosphate + PA(i-13:0/i-21:0) => CDP-DG(i-13:0/i-21:0) + Pyrophosphate; enzyme: Phosphatidate cytidylyltransferase 2 (CDS2); EC 2.7.7.41
5. CDP-DG(i-13:0/i-21:0) + Glycerol 3-phosphate => Cytidine monophosphate + PGP(i-13:0/i-21:0); enzyme: CDP-diacylglycerol--glycerol-3-phosphate 3-phosphatidyltransferase, mitochondrial (PGS1); EC 2.7.8.5
6. PGP(i-13:0/i-21:0) + Water => PG(i-13:0/i-21:0) + Phosphate; enzyme: Phosphatidylglycerophosphatase and protein-tyrosine phosphatase 1 (PTPMT1)
7. CDP-DG(i-15:0/a-25:0) + PG(i-13:0/i-21:0) => Cytidine monophosphate + CL(i-13:0/i-21:0/i-15:0/a-25:0); enzyme: Cardiolipin synthase (CRLS1)

Linked pathways
Glycolysis via Dihydroxyacetone phosphate

Proteins
Phosphatidate cytidylyltransferase 2 (CDS2, O95674); Cardiolipin synthase (CRLS1, Q9UJA2); CDP-diacylglycerol--glycerol-3-phosphate 3-phosphatidyltransferase, mitochondrial (PGS1, Q32NB8); Glycerol-3-phosphate acyltransferase 1, mitochondrial (GPAM, Q9HCL2); Glycerol-3-phosphate dehydrogenase [NAD(+)], cytoplasmic (GPD1, P21695); Phosphatidylglycerophosphatase and protein-tyrosine phosphatase 1 (PTPMT1, Q8WUK0); 1-acyl-sn-glycerol-3-phosphate acyltransferase epsilon (AGPAT5, Q9NUQ2)

Metabolites
CDP-DG(i-13:0/i-21:0); CDP-DG(i-15:0/a-25:0); CL(i-13:0/i-21:0/i-15:0/a-25:0); Coenzyme A; Cytidine monophosphate; Cytidine triphosphate; Dihydroxyacetone phosphate; Glycerol 3-phosphate; Hydrogen Ion; Isoheneicosanoyl-CoA; Isotridecanoyl-CoA; LPA(i-13:0/0:0); NAD; NADH; PA(i-13:0/i-21:0); PG(i-13:0/i-21:0); PGP(i-13:0/i-21:0); Phosphate; Pyrophosphate; Water

Summary
Cardiolipin (CL) is an important component of the inner mitochondrial membrane where it constitutes about 20% of the total lipid composition. It is essential for the optimal function of numerous enzymes that are involved in mitochondrial energy metabolism. (Wikipedia) Cardiolipin biosynthesis occurs mainly in the mitochondria, but there also exists an alternative synthesis route for CDP-diacylglycerol that takes place in the endoplasmic reticulum. This second route may supplement this pathway. All membrane-localized enzymes are coloured dark green in the image. First, dihydroxyacetone phosphate (or glycerone phosphate) from glycolysis is used by the cytosolic enzyme glycerol-3-phosphate dehydrogenase [NAD(+)] to synthesize sn-glycerol 3-phosphate. Second, the mitochondrial outer membrane enzyme glycerol-3-phosphate acyltransferase esterifies an acyl-group to the sn-1 position of sn-glycerol 3-phosphate to form 1-acyl-sn-glycerol 3-phosphate (lysophosphatidic acid or LPA). Third, the enzyme 1-acyl-sn-glycerol-3-phosphate acyltransferase converts LPA into phosphatidic acid (PA or 1,2-diacyl-sn-glycerol 3-phosphate) by esterifying an acyl-group to the sn-2 position of the glycerol backbone. PA is then transferred to the inner mitochondrial membrane to continue cardiolipin synthesis. Fourth, magnesium-dependent phosphatidate cytidylyltransferase catalyzes the conversion of PA into CDP-diacylglycerol. Fifth, CDP-diacylglycerol--glycerol-3-phosphate 3-phosphatidyltransferase synthesizes phosphatidylglycerophosphate (PGP). Sixth, phosphatidylglycerophosphatase and protein-tyrosine phosphatase dephosphorylates PGP to form phosphatidylglycerol (PG). Last, cardiolipin synthase catalyzes the synthesis of cardiolipin by transferring a phosphatidyl group from a second CDP-diacylglycerol to PG. It requires a divalent metal cation cofactor. Newly synthesized cardiolipins undergo remodeling, a process carried out by the enzyme tafazzin. A mutated tafazzin gene disrupts this post-synthetic remodeling and causes Barth syndrome (BTHS), an X-linked human disease (PMID: 16973164). BTHS patients seem to lack acyl specificity and consequently, many potential cardiolipin species can exist (PMID: 16226238).

References
PMID 16678169, PMID 21173190, PMID 22409430, PMID 18238778, PMID 16460752, PMID 24549054, PMID 7772607, PMID 14702039, PMID 17974005